Vitamin B6 metabolism in Escherichia coli (strain B / REL606)
Subsystem of Path2Models BMID000000140505, a genome-scale metabolic model of Escherichia coli (strain B / REL606). It holds 19 reactions and 22 genes.
The model assigns no subsystems; reactions are grouped by the KEGG pathway of their KEGG reaction, so a group may be only a fragment of its pathway. Arrows are two-way because the pipeline did not curate directions.

- H2O + pyridoxamine 5'-phosphate(1-) + dioxygen <-> NH4(+) + pyridoxal 5'-phosphate + hydrogen peroxide in the intracellular. Pyridoxamine-5'-phosphate:oxygen oxidoreductase (deaminating) (EC 1.4.3.5), encoded by ECB_01608 or MetaCyc_GCQD_1806_MONOMER.
- H2O + dioxygen + pyridoxaminium(1+) <-> NH4(+) + hydrogen peroxide + pyridoxal in the intracellular. Pyridoxamine:oxygen oxidoreductase (deaminating) (EC 1.4.3.5), encoded by ECB_01608.
- H(+) + pyridoxal 5'-phosphate + ADP <-> ATP + pyridoxal in the intracellular. ATP:pyridoxal 5'-phosphotransferase (EC 2.7.1.35), encoded by ECB_01606 or ECB_02318 or MetaCyc_GCQD_1804_MONOMER.
- dioxygen + pyridoxine <-> hydrogen peroxide + pyridoxal in the intracellular. Pyridoxine:oxygen oxidoreductase (deaminating) (EC 1.1.3.12, 1.4.3.5), encoded by ECB_01608.
- H(+) + pyridoxal + NADPH <-> pyridoxine + NADP(+) in the intracellular. Pyridoxine:NADP+ 4-oxidoreductase (EC 1.1.1.65), encoded by ECB_01608.
- H(+) + pyridoxine 5'-phosphate(2-) + ADP <-> ATP + pyridoxine in the intracellular. ATP:pyridoxine 5'-phosphotransferase (EC 2.7.1.-, 2.7.1.35), encoded by ECB_01606 or ECB_02318 or MetaCyc_GCQD_2532_MONOMER.
- H2O + pyridoxine 5'-phosphate(2-) <-> pyridoxine + phosphate in the intracellular. pyridoxine-5'-phosphate phosphohydrolase (EC 3.1.3.74), encoded by ECB_01606 or ECB_02318.
- pyridoxal + phosphate <-> pyridoxal 5'-phosphate + H2O in the intracellular. pyridoxal-5'-phosphate phosphohydrolase (EC 3.1.3.74), encoded by ECB_01606 or ECB_02318 or MetaCyc_GCQD_584_MONOMER or MetaCyc_GCQD_917_MONOMER or MetaCyc_GCQD_3949_MONOMER.
- dioxygen + pyridoxine 5'-phosphate(2-) <-> pyridoxal 5'-phosphate + hydrogen peroxide in the intracellular. Pyridoxine 5-phosphate:oxygen oxidoreductase (EC 1.4.3.5), encoded by ECB_01608 or MetaCyc_GCQD_1806_MONOMER.
- pyruvate + pyridoxamine 5'-phosphate(1-) <-> D-alanine zwitterion + pyridoxal 5'-phosphate in the intracellular. Pyridoxamine-5'-phosphate:2-oxoglutarate aminotransferase (EC 2.6.1.54, 4.1.3.38), encoded by MetaCyc_GCQD_1365_MONOMER or MetaCyc_GCQD_2657_MONOMER.
- H(+) + pyridoxamine 5'-phosphate(1-) + ADP <-> ATP + pyridoxaminium(1+) in the intracellular. ATP:pyridoxal 5'-phosphotransferase (EC 2.7.1.35), encoded by ECB_01606 or ECB_02318 or MetaCyc_GCQD_2532_MONOMER.
- H2O + pyridoxamine 5'-phosphate(1-) <-> pyridoxaminium(1+) + phosphate in the intracellular. pyridoxamine-5'-phosphate phosphohydrolase (EC 3.1.3.74), encoded by ECB_01606 or ECB_02318.
- H(+) + 2 H2O + pyridoxine 5'-phosphate(2-) + phosphate <-> 3-ammonio-2-oxopropyl phosphate(1-) + 1-deoxy-D-xylulose 5-phosphate(2-) in the intracellular. pyridoxine 5'-phosphate synthase (EC 2.6.99.2), encoded by ECB_02458 or MetaCyc_GCQD_2671_MONOMER.
- 2 H(+) + (2S)-2-amino-3-oxo-4-(phosphonatooxy)butanoate <-> 3-ammonio-2-oxopropyl phosphate(1-) + CO(2) in the intracellular. R07406 (EC 1.1.1.262), no gene assigned.
- H2O + 4-(phosphonooxy)-L-threonine <-> 4-hydroxy-L-threonine + phosphate in the intracellular. O-Phospho-4-hydroxy-L-threonine phospho-lyase (adding water) (EC 4.2.3.1), encoded by ECB_00004.
- 2 H(+) + NADH(2-) + (2S)-2-amino-3-oxo-4-(phosphonatooxy)butanoate <-> 4-(phosphonooxy)-L-threonine + NAD(+) in the intracellular. NAD-dependent threonine 4-phosphate dehydrogenase (EC 1.1.1.262), encoded by ECB_00056 or MetaCyc_GCQD_234_MONOMER.
- H(+) + NADH(2-) + (R)-3-hydroxy-2-oxo-4-(phosphonatoooxy)butanoate <-> 4-O-phosphonato-D-erythronate(3-) + NAD(+) in the intracellular. 4-phospho-D-erythronate:NAD+ 2-oxidoreductase (EC 1.1.1.290), encoded by ECB_02245 or MetaCyc_GCQD_2453_MONOMER.
- H2O + D-erythrose 4-phosphate(2-) + NAD(+) <-> 2 H(+) + NADH(2-) + 4-O-phosphonato-D-erythronate(3-) in the intracellular. D-erythrose 4-phosphate:NAD+ oxidoreductase (EC 1.2.1.72), encoded by ECB_02758 or MetaCyc_GCQD_2982_MONOMER.
- 2-oxoglutarate + 4-(phosphonooxy)-L-threonine <-> (R)-3-hydroxy-2-oxo-4-(phosphonatoooxy)butanoate + L-glutamate in the intracellular. O-Phospho-4-hydroxy-L-threonine:2-oxoglutarate aminotransferase (EC 2.6.1.52), encoded by ECB_00911 or MetaCyc_GCQD_1110_MONOMER.